SRR9222249.asm1 (Gibbons-Lab/2021_microbiome_course_data): Nicotinate and nicotinamide metabolism
Organism: an organism or community that the file does not name
3 reactions and 1 gene.
The model file names no subsystems; reactions are grouped by the subsystem or pathway that their identifiers have in BiGG, VMH, KEGG or MetaCyc, so a group may be only a fragment of its pathway.

- L-Aspartate + Nicotinamide adenine dinucleotide → 2 H+ + Iminoaspartate + Nicotinamide adenine dinucleotide - reduced in the cytosol. L-aspartate oxidase (EC 1.4.1.21), encoded by k141_30_70.
- L-Aspartate + Nicotinamide adenine dinucleotide phosphate → 2 H+ + Iminoaspartate + Nicotinamide adenine dinucleotide phosphate - reduced in the cytosol. L-aspartate oxidase (EC 1.4.1.21), encoded by k141_30_70.
- H+ + Nicotinate + 5-Phospho-alpha-D-ribose 1-diphosphate ⇌ Nicotinate D-ribonucleotide + Diphosphate in the cytosol. NAPRTase (rev) (EC 2.4.2.11), no gene assigned.